Phenylalanine, tyrosine and tryptophan biosynthesis - Azospirillum sp. B510
KEGG pathway azl00400
Organism: Azospirillum sp. B510 (Prokaryotes > Bacteria > Alphaproteobacteria > Azospirillum)
The steps and any description are KEGG's general ones. This genome's genes are matched to them by orthology.
Class: Metabolism > Amino acid metabolism

Shikimate pathway, phosphoenolpyruvate + erythrose-4P => chorismate (module M00022, complete in this genome)
(1) Phosphoenolpyruvate + D-Erythrose 4-phosphate => 2-Dehydro-3-deoxy-D-arabino-heptonate 7-phosphate. Phosphoenolpyruvate + D-Erythrose 4-phosphate + H2O <=> 2-Dehydro-3-deoxy-D-arabino-heptonate 7-phosphate + Orthophosphate (R01826, EC 2.5.1.54). Catalysed by 3-deoxy-7-phosphoheptulonate synthase: aroH (AZL_a04070).
(2) 2-Dehydro-3-deoxy-D-arabino-heptonate 7-phosphate => 3-Dehydroquinate. 2-Dehydro-3-deoxy-D-arabino-heptonate 7-phosphate <=> 3-Dehydroquinate + Orthophosphate (R03083, EC 4.2.3.4). Catalysed by 3-dehydroquinate synthase: aro1 (AZL_000830), aro1 (AZL_b05770).
(3) 3-Dehydroquinate <=> 3-Dehydroshikimate. 3-Dehydroquinate <=> 3-Dehydroshikimate + H2O (R03084, EC 4.2.1.10). Catalysed by 3-dehydroquinate dehydratase II: qutE (AZL_010730), qutE (AZL_c01590).
(4) 3-Dehydroshikimate <=> Shikimate. Shikimate + NADP+ <=> 3-Dehydroshikimate + NADPH + H+ (R02413, EC 1.1.1.25). Catalysed by shikimate dehydrogenase: aroE (AZL_000030), aroE (AZL_028730).
(5) Shikimate => Shikimate 3-phosphate. ATP + Shikimate <=> ADP + Shikimate 3-phosphate (R02412, EC 2.7.1.71). Catalysed by shikimate kinase: aroK (AZL_000840).
(6) Shikimate 3-phosphate <=> 5-O-(1-Carboxyvinyl)-3-phosphoshikimate. Phosphoenolpyruvate + Shikimate 3-phosphate <=> Orthophosphate + 5-O-(1-Carboxyvinyl)-3-phosphoshikimate (R03460, EC 2.5.1.19). Catalysed by 3-phosphoshikimate 1-carboxyvinyltransferase: aroA (AZL_002910).
(7) 5-O-(1-Carboxyvinyl)-3-phosphoshikimate => Chorismate. 5-O-(1-Carboxyvinyl)-3-phosphoshikimate <=> Chorismate + Orthophosphate (R01714, EC 4.2.3.5). Catalysed by chorismate synthase: aroC (AZL_022220).

Tryptophan biosynthesis, chorismate => tryptophan (module M00023, complete in this genome)
(1) Chorismate => Anthranilate. Chorismate + Ammonia <=> Anthranilate + Pyruvate + H2O (R00985, EC 4.1.3.27). Catalysed by anthranilate synthase component I: trpE (AZL_012360); anthranilate synthase component II: trpD (AZL_016000); anthranilate synthase: trpD (AZL_013330). Alternatively: Chorismate + L-Glutamine <=> Anthranilate + Pyruvate + L-Glutamate (R00986, EC 4.1.3.27). Catalysed by anthranilate synthase component I: trpE; anthranilate synthase component II: trpD; anthranilate synthase: trpD.
(2) Anthranilate <=> N-(5-Phospho-D-ribosyl)anthranilate. N-(5-Phospho-D-ribosyl)anthranilate + Diphosphate <=> Anthranilate + 5-Phospho-alpha-D-ribose 1-diphosphate (R01073, EC 2.4.2.18). Catalysed by anthranilate phosphoribosyltransferase: trpD (AZL_016010).
(3) N-(5-Phospho-D-ribosyl)anthranilate <=> 1-(2-Carboxyphenylamino)-1-deoxy-D-ribulose 5-phosphate (R03509, EC 5.3.1.24). Catalysed by phosphoribosylanthranilate isomerase: trpF (AZL_003250).
(4) 1-(2-Carboxyphenylamino)-1-deoxy-D-ribulose 5-phosphate <=> Indoleglycerol phosphate. 1-(2-Carboxyphenylamino)-1-deoxy-D-ribulose 5-phosphate <=> Indoleglycerol phosphate + CO2 + H2O (R03508, EC 4.1.1.48). Catalysed by indole-3-glycerol phosphate synthase: trpC (AZL_016020).
(5) Indoleglycerol phosphate <=> L-Tryptophan. L-Serine + Indoleglycerol phosphate <=> L-Tryptophan + D-Glyceraldehyde 3-phosphate + H2O (R02722, EC 4.2.1.20). Catalysed by tryptophan synthase alpha chain: trpA (AZL_027070); tryptophan synthase beta chain: trpB (AZL_027080).

Phenylalanine biosynthesis, chorismate => phenylpyruvate => phenylalanine (module M00024, complete in this genome)
(1) Chorismate <=> Prephenate (R01715, EC 5.4.99.5). Catalysed by chorismate mutase / prephenate dehydratase: pheA (AZL_a03910).
(2) Prephenate => Phenylpyruvate. Prephenate <=> Phenylpyruvate + H2O + CO2 (R01373, EC 4.2.1.51, 4.2.1.91). Catalysed by cyclohexadienyl dehydratase: AZL_a00280; prephenate dehydratase: pheA (AZL_004330); chorismate mutase / prephenate dehydratase: pheA.
(3) Phenylpyruvate <=> L-Phenylalanine. L-Phenylalanine + 2-Oxoglutarate <=> Phenylpyruvate + L-Glutamate (R00694, EC 2.6.1.1, 2.6.1.57, 2.6.1.9). Catalysed by aspartate aminotransferase: aspB (AZL_001910); histidinol-phosphate aminotransferase: hisC (AZL_012940), hisC (AZL_a03920); aromatic-amino-acid transaminase: aspC (AZL_c02140).

Tyrosine biosynthesis, chorismate => arogenate => tyrosine (module M00040, complete in this genome)
(1) Chorismate <=> Prephenate. Reaction R01715 (pheA), as in step 1 of module M00024.
(2) Prephenate => L-Arogenate. Oxaloacetate + L-Arogenate <=> L-Aspartate + Prephenate (R01731, EC 2.6.1.57). Catalysed by aromatic-amino-acid transaminase: aspC.
(3) L-Arogenate => L-Tyrosine. L-Arogenate + NAD+ <=> L-Tyrosine + CO2 + NADH + H+ (R00732, EC 1.3.1.43). Catalysed by cyclohexadieny/prephenate dehydrogenase: AZL_d00870.

Tyrosine biosynthesis, chorismate => HPP => tyrosine (module M00025, partly present)
(1) Chorismate <=> Prephenate. Reaction R01715 (pheA), as in step 1 of module M00024.
(2) Prephenate <=> 3-(4-Hydroxyphenyl)pyruvate. Prephenate + NAD+ <=> 3-(4-Hydroxyphenyl)pyruvate + CO2 + NADH + H+ (R01728, EC 1.3.1.12). Catalysed by cyclohexadieny/prephenate dehydrogenase: AZL_d00870.
(3) 3-(4-Hydroxyphenyl)pyruvate <=> L-Tyrosine. L-Tyrosine + 2-Oxoglutarate <=> 3-(4-Hydroxyphenyl)pyruvate + L-Glutamate (R00734, EC 2.6.1.1, 2.6.1.57, 2.6.1.9). Catalysed by aspartate aminotransferase: aspB; histidinol-phosphate aminotransferase: hisC; aromatic-amino-acid transaminase: aspC.

Further reactions
  L-Arogenate => L-Phenylalanine. L-Arogenate <=> L-Phenylalanine + H2O + CO2 (R00691, EC 4.2.1.51, 4.2.1.91). Catalysed by cyclohexadienyl dehydratase: AZL_a00280; prephenate dehydratase: pheA; chorismate mutase / prephenate dehydratase: pheA.
  3-Dehydroshikimate => 3,4-Dihydroxybenzoate. 3-Dehydroshikimate <=> 3,4-Dihydroxybenzoate + H2O (R01627, EC 4.2.1.118). Catalysed by 3-dehydroshikimate dehydratase: AZL_c01600.
  Shikimate <=> 3-Dehydroshikimate. Shikimate + NAD+ <=> 3-Dehydroshikimate + NADH + H+ (R06847, EC 1.1.1.24). Catalysed by quinate/shikimate dehydrogenase (NAD+): aroE (AZL_c01580).
  Indoleglycerol phosphate <=> Indole. Indoleglycerol phosphate <=> Indole + D-Glyceraldehyde 3-phosphate (R02340, EC 4.2.1.20). Catalysed by tryptophan synthase alpha chain: trpA; tryptophan synthase beta chain: trpB.
  Indole => L-Tryptophan. L-Serine + Indole <=> L-Tryptophan + H2O (R00674, EC 4.2.1.20). Catalysed by tryptophan synthase alpha chain: trpA; tryptophan synthase beta chain: trpB.
  Quinate <=> 3-Dehydroquinate. Quinate + NAD+ <=> 3-Dehydroquinate + NADH + H+ (R01872, EC 1.1.1.24). Catalysed by quinate/shikimate dehydrogenase (NAD+): aroE.

Compounds on the reference map, across all species
Phosphoenolpyruvate; L-Tryptophan; L-Phenylalanine; L-Tyrosine; Anthranilate; 5-Phospho-alpha-D-ribose 1-diphosphate; Phenylpyruvate; 3,4-Dihydroxybenzoate; Chorismate; Prephenate; D-Erythrose 4-phosphate; Quinate; D-Fructose 1,6-bisphosphate; L-Aspartate 4-semialdehyde; Indole; Shikimate; 3-Hydroxybenzoate; L-Arogenate; 3-Dehydroquinate; D-Fructose 1-phosphate; 3-(4-Hydroxyphenyl)pyruvate; 5-O-(1-Carboxyvinyl)-3-phosphoshikimate; 1-(2-Carboxyphenylamino)-1-deoxy-D-ribulose 5-phosphate; 3-Dehydroshikimate; Shikimate 3-phosphate; Indoleglycerol phosphate; N-(5-Phospho-D-ribosyl)anthranilate; 2-Dehydro-3-deoxy-D-arabino-heptonate 7-phosphate; 6-Deoxy-5-ketofructose 1-phosphate; 2-Amino-3,7-dideoxy-D-threo-hept-6-ulosonic acid; L-Homophenylalanine; 2-Oxo-4-phenylbutyric acid; 2-Benzylmalic acid; 3-Benzylmalic acid; (4R,5R)-4,5-Dihydroxycyclohexa-1(6),2-diene-1-carboxylate

Modules complete in this genome
  Shikimate pathway, phosphoenolpyruvate + erythrose-4P => chorismate (M00022)
  Tryptophan biosynthesis, chorismate => tryptophan (M00023)
  Phenylalanine biosynthesis, chorismate => phenylpyruvate => phenylalanine (M00024)
  Tyrosine biosynthesis, chorismate => arogenate => tyrosine (M00040)

Related pathways
  Glycolysis / Gluconeogenesis; Pentose phosphate pathway; Ubiquinone and other terpenoid-quinone biosynthesis; Tyrosine metabolism; Phenylalanine metabolism; Benzoate degradation; Tryptophan metabolism; Carbon fixation by Calvin cycle; Folate biosynthesis
